Pathway: Aminobenzoate degradation - Enterobacter hormaechei CAV1176
KEGG pathway ehm00627
Organism: Enterobacter hormaechei CAV1176 (Prokaryotes > Bacteria > Enterobacteria > Enterobacter)
Projected from a reference pathway through KEGG orthologs, so not all of it need apply to this organism.
Class: Metabolism > Xenobiotics biodegradation and metabolism

Reactions
* Benzoyl phosphate => Benzoate. Benzoyl phosphate + H2O <=> Benzoate + Orthophosphate (R01421, EC 3.6.1.7). Catalysed by acylphosphatase: AB284_17230.
* Phenol => 4-Hydroxybenzoate. 4-Hydroxybenzoate <=> Phenol + CO2 (R01238, EC 4.1.1.61). Catalysed by vanillate/4-hydroxybenzoate decarboxylase subunit C: AB284_08010.
